Generic genome-scale metabolic model of Homo sapiens (QuantitativeBiology/ai-hackathon-humangem): Dietary fiber binding
Organism: Homo sapiens
12 reactions.

1. Binding of Betaglucans with Glycocholate
   glycocholate + Beta-Glucans => Beta Glucan-Glycocholate Complex  (extracellular)
   Evidence: PMID 19119839, 19337540, 17251929

2. Binding of Betaglucans with Taurocholate
   taurocholate + Beta-Glucans => beta glucan-taurocholic acid complex  (extracellular)
   Evidence: PMID 19119839, 19337540, 17251929

3. Binding of Betaglucans with Taurodeoxycholate
   taurodeoxycholate + Beta-Glucans => beta glucan-taurodeoxycholic acid complex  (extracellular)
   Evidence: PMID 19119839, 19337540, 17251929

4. Binding of Guar Gums with Deoxyxholic Acid
   3alpha,12alpha-dihydroxy-5beta-cholanate + Gums => guar gum-deoxyxholic acid complex  (extracellular)
   Evidence: PMID 21611850, 7825524

5. Binding of Guar Gums with Glycocholate
   glycocholate + Gums => Guar Gum-Glycocholate Complex  (extracellular)
   Evidence: PMID 21611850, 7825524

6. Binding of Guar Gums with Taurocholate
   taurocholate + Gums => guar gum-taurocholic acid complex  (extracellular)
   Evidence: PMID 21611850, 7825524

7. Binding of Pectins with Deoxycholic Acid
   3alpha,12alpha-dihydroxy-5beta-cholanate + H+ + Pectin => pectin-deoxycholic acid complex  (extracellular)
   Evidence: PMID 16925468, 12537466, 9808647

8. Binding of Pectins with Glycocholate
   glycocholate + H+ + Pectin => Pectin-Glycocholate Complex  (extracellular)
   Evidence: PMID 16925468, 12537466, 9808647

9. Binding of Pectins with Taurocholate
   H+ + taurocholate + Pectin => pectin-taurocholic acid complex  (extracellular)
   Evidence: PMID 16925468, 12537466, 9808647

10. Binding of Psyllium with Glycocholate
   glycocholate + Psyllium => psillium-glycocholic acid complex  (extracellular)

11. Binding of Psyllium with Taurocholate
   taurocholate + Psyllium => psyllium-taurocholic acid complex  (extracellular)

12. Binding of Psyllium with Taurodeoxycholate
   taurodeoxycholate + Psyllium => psyllium-taurodeoxycholic acid complex  (extracellular)